A KEGG organism pathway
Organism: Altererythrobacter sp. N1 (Prokaryotes > Bacteria > Alphaproteobacteria > Altererythrobacter)
The steps and any description are KEGG's general ones. This genome's genes are matched to them by orthology.
Only part of this genome's gene assignments is listed here.

Reaction sequence 1:
(1) L-Glutamate => N-Acetyl-L-glutamate. Acetyl-CoA + L-Glutamate <=> CoA + N-Acetyl-L-glutamate (R00259, EC 2.3.1.1). Catalysed by glutamate N-acetyltransferase / amino-acid N-acetyltransferase: argJ (LBX01_10850).
(2) N-Acetyl-L-glutamate => N-Acetyl-L-glutamate 5-phosphate. ATP + N-Acetyl-L-glutamate <=> ADP + N-Acetyl-L-glutamate 5-phosphate (R02649, EC 2.7.2.8). Catalysed by acetylglutamate kinase: argB (LBX01_07810).
(3) N-Acetyl-L-glutamate 5-phosphate => N-Acetyl-L-glutamate 5-semialdehyde. N-Acetyl-L-glutamate 5-semialdehyde + Orthophosphate + NADP+ <=> N-Acetyl-L-glutamate 5-phosphate + NADPH + H+ (R03443, EC 1.2.1.38). Catalysed by N-acetyl-gamma-glutamyl-phosphate reductase: argC (LBX01_09165).
(4) N-Acetyl-L-glutamate 5-semialdehyde => N-Acetylornithine. N-Acetylornithine + 2-Oxoglutarate <=> N-Acetyl-L-glutamate 5-semialdehyde + L-Glutamate (R02283, EC 2.6.1.11). Catalysed by acetylornithine/N-succinyldiaminopimelate aminotransferase: LBX01_02515.
(5) N-Acetylornithine <=> L-Ornithine. N-Acetylornithine + L-Glutamate <=> L-Ornithine + N-Acetyl-L-glutamate (R02282, EC 2.3.1.35). Catalysed by glutamate N-acetyltransferase / amino-acid N-acetyltransferase: argJ.

Reaction sequence 2 (genes listed for only part of it):
(1) Ammonia => L-Glutamine. ATP + L-Glutamate + Ammonia <=> ADP + Orthophosphate + L-Glutamine (R00253, EC 6.3.1.2). Catalysed by glutamine synthetase: glnA (LBX01_09155).
(2) L-Glutamine => Carbamoyl phosphate. 2 ATP + L-Glutamine + HCO3- + H2O <=> 2 ADP + Orthophosphate + L-Glutamate + Carbamoyl phosphate (R00575, EC 6.3.5.5). Catalysed by carbamoyl-phosphate synthase large subunit: carB (LBX01_12325); carbamoyl-phosphate synthase small subunit: carA (LBX01_12330).
(3) Carbamoyl phosphate => L-Citrulline. Carbamoyl phosphate + L-Ornithine <=> Orthophosphate + L-Citrulline (R01398, EC 2.1.3.3). Catalysed by ornithine carbamoyltransferase: argF (LBX01_02510).
(4) L-Citrulline => N-(L-Arginino)succinate. Reaction R01954.
(5) N-(L-Arginino)succinate => L-Arginine. N-(L-Arginino)succinate <=> Fumarate + L-Arginine (R01086, EC 4.3.2.1). Catalysed by argininosuccinate lyase: argH (LBX01_14445).
(6) L-Arginine => CO2 + Ammonia. Reaction R13308.

Further reactions:
* L-Glutamine => Ammonia. L-Glutamine + H2O <=> L-Glutamate + Ammonia (R00256, EC 3.5.1.2, 6.3.5.5). Catalysed by carbamoyl-phosphate synthase large subunit: carB; carbamoyl-phosphate synthase small subunit: carA; phosphoribosylformylglycinamidine synthase subunit PurQ / glutaminase: purQ (LBX01_08915).

Name of this pathway: Arginine biosynthesis - Altererythrobacter sp. N1
KEGG pathway altn00220
Class: Metabolism > Amino acid metabolism

Modules complete in this genome:
* Ornithine biosynthesis, glutamate => ornithine (M00028)
